A KEGG organism pathway
Organism: Listeria monocytogenes R479a (serotype 1/2a) (Prokaryotes > Bacteria > Bacilli > Listeria)
Genes are placed on KEGG's reference pathway by orthology. The organism may not use every step.

[Reaction sequence 1]
1) Chorismate <=> Isochorismate (R01717, EC 5.4.4.2). Catalysed by menaquinone-specific isochorismate synthase: menF (LMR479A_1775).
2) Isochorismate => 2-Succinyl-5-enolpyruvyl-6-hydroxy-3-cyclohexene-1-carboxylate. Isochorismate + 2-Oxoglutarate <=> 2-Succinyl-5-enolpyruvyl-6-hydroxy-3-cyclohexene-1-carboxylate + CO2 (R08165, EC 2.2.1.9). Catalysed by 2-succinyl-5-enolpyruvyl-6-hydroxy-3-cyclohexene-1-carboxylate synthase: menD (LMR479A_1774).
3) 2-Succinyl-5-enolpyruvyl-6-hydroxy-3-cyclohexene-1-carboxylate => (1R,6R)-6-Hydroxy-2-succinylcyclohexa-2,4-diene-1-carboxylate. 2-Succinyl-5-enolpyruvyl-6-hydroxy-3-cyclohexene-1-carboxylate <=> (1R,6R)-6-Hydroxy-2-succinylcyclohexa-2,4-diene-1-carboxylate + Pyruvate (R08166, EC 4.2.99.20). Catalysed by 2-succinyl-6-hydroxy-2,4-cyclohexadiene-1-carboxylate synthase: ytxM (LMR479A_1773).
4) (1R,6R)-6-Hydroxy-2-succinylcyclohexa-2,4-diene-1-carboxylate => 2-Succinylbenzoate. 2-Succinylbenzoate + H2O <=> (1R,6R)-6-Hydroxy-2-succinylcyclohexa-2,4-diene-1-carboxylate (R04031, EC 4.2.1.113). Catalysed by o-succinylbenzoate synthase: menC (LMR479A_2646).
5) 2-Succinylbenzoate => 2-Succinylbenzoyl-CoA. ATP + 2-Succinylbenzoate + CoA <=> AMP + Diphosphate + 2-Succinylbenzoyl-CoA (R04030, EC 6.2.1.26). Catalysed by o-succinylbenzoate---CoA ligase: menE (LMR479A_1771).
6) 2-Succinylbenzoyl-CoA <=> 1,4-Dihydroxy-2-naphthoyl-CoA. 2-Succinylbenzoyl-CoA <=> 1,4-Dihydroxy-2-naphthoyl-CoA + H2O (R07263, EC 4.1.3.36). Catalysed by naphthoate synthase: menB (LMR479A_1772).
7) 1,4-Dihydroxy-2-naphthoyl-CoA => 1,4-Dihydroxy-2-naphthoate. 1,4-Dihydroxy-2-naphthoyl-CoA + H2O <=> 1,4-Dihydroxy-2-naphthoate + CoA (R07262, EC 3.1.2.28). Catalysed by 1,4-dihydroxy-2-naphthoyl-CoA hydrolase: yuxO (LMR479A_2509).
8) 1,4-Dihydroxy-2-naphthoate + all-trans-Polyprenyl diphosphate => Demethylmenaquinol. all-trans-Polyprenyl diphosphate + 1,4-Dihydroxy-2-naphthoate <=> Demethylmenaquinol + Diphosphate + CO2 (R10757, EC 2.5.1.74). Catalysed by 1,4-dihydroxy-2-naphthoate polyprenyltransferase: menA (LMR479A_1776).
9) Demethylmenaquinol => Menaquinol. Demethylmenaquinol + S-Adenosyl-L-methionine <=> Menaquinol + S-Adenosyl-L-homocysteine (R09736, EC 2.1.1.163). Catalysed by demethylmenaquinone methyltransferase / 2-methoxy-6-polyprenyl-1,4-benzoquinol methylase: menH (LMR479A_2040).

[Further reactions]
* 2-Methoxy-6-all-trans-polyprenyl-1,4-benzoquinol => 5-Methoxy-2-methyl-3-(all-trans-polyprenyl)benzene-1,4-diol. S-Adenosyl-L-methionine + 2-Methoxy-6-all-trans-polyprenyl-1,4-benzoquinol <=> S-Adenosyl-L-homocysteine + 5-Methoxy-2-methyl-3-(all-trans-polyprenyl)benzene-1,4-diol (R09737, EC 2.1.1.201). Catalysed by demethylmenaquinone methyltransferase / 2-methoxy-6-polyprenyl-1,4-benzoquinol methylase: menH.
* Phylloquinone => Phylloquinol. Phylloquinone + NADH + H+ <=> Phylloquinol + NAD+ (R03816, EC 1.6.5.2). Catalysed by NAD(P)H dehydrogenase (quinone): LMR479A_1899; NAD(P)H dehydrogenase (quinone): LMR479A_0446.
* Menaquinone => Menaquinol. Menaquinone + H+ + NADH <=> Menaquinol + NAD+ (R02964, EC 1.6.5.2). Catalysed by NAD(P)H dehydrogenase (quinone): LMR479A_1899; NAD(P)H dehydrogenase (quinone): LMR479A_0446.
* 2-Polyprenyl-6-methoxy-1,4-benzoquinone + S-Adenosyl-L-methionine <=> 2-Polyprenyl-3-methyl-6-methoxy-1,4-benzoquinone + S-Adenosyl-L-homocysteine (R08774). Catalysed by demethylmenaquinone methyltransferase / 2-methoxy-6-polyprenyl-1,4-benzoquinol methylase: menH.

This pathway is Ubiquinone and other terpenoid-quinone biosynthesis - Listeria monocytogenes R479a (serotype 1/2a).
KEGG pathway lmr00130
Class: Metabolism > Metabolism of cofactors and vitamins

[Modules complete in this genome]
* Menaquinone biosynthesis, chorismate (+ polyprenyl-PP) => menaquinol (M00116)
